One subsystem of SRR9222464.asm1 (Gibbons-Lab/2021_microbiome_course_data), a genome-scale metabolic model of an organism or community that the file does not name: 44 reactions and 16 genes.
The model file names no subsystems; reactions are grouped by the subsystem or pathway that their identifiers have in BiGG, VMH, KEGG or MetaCyc, so a group may be only a fragment of its pathway.

1. Adenylate kinase (Inorganic triphosphate), EC 2.7.4.3
   AMP + Inorganic triphosphate <=> ADP + Diphosphate  (cytosol)
   Genes: k141_177_63

2. Adenylate kinase (Inorganic triphosphate)
   AMP + Inorganic triphosphate <=> ADP + Diphosphate  (cytosol)
   Genes: k141_177_63

3. Aspartate carbamoyltransferase
   L-Aspartate + Carbamoyl phosphate => N-Carbamoyl-L-aspartate + H+ + Phosphate  (cytosol)
   Genes: k141_131_334

4. ATP pyridoxal 5'-phosphotransferase
   ATP + Pyridoxamine => ADP + Pyridoxamine 5'-phosphate + H+  (cytosol)
   Genes: k141_131_178

5. DTTP cytidine 5'-phosphotransferase
   Cytidine + DTTP <=> CMP + DTDP + H+  (cytosol)
   Genes: k141_90_3

6. CTP synthase  NH3, EC 6.3.4.2
   ATP + Ammonium + UTP => ADP + CTP + 2 H+ + Phosphate  (cytosol)
   Genes: k141_131_240

7. Cytidine kinase (ATP)
   ATP + Cytidine => ADP + CMP + H+  (cytosol)
   Genes: k141_90_3

8. Cytidine kinase (GTP)
   Cytidine + GTP => CMP + GDP + H+  (cytosol)
   Genes: k141_90_3

9. Cytidylate kinase (dCMP,dGTP)
   Cytidine + DGTP <=> CMP + DGDP + H+  (cytosol)
   Genes: k141_90_3

10. DATP cytidine 5'-phosphotransferase
   Cytidine + DATP => CMP + DADP + H+  (cytosol)
   Genes: k141_90_3

11. DATP uridine 5'-phosphotransferase
   DATP + Uridine => DADP + UMP + H+  (cytosol)
   Genes: k141_90_3

12. DCTP cytidine 5'-phosphotransferase
   Cytidine + DCTP => CMP + DCDP + H+  (cytosol)
   Genes: k141_90_3

13. DGTP uridine 5'-phosphotransferase
   DGTP + Uridine => DGDP + UMP + H+  (cytosol)
   Genes: k141_90_3

14. Dihydoorotic acid dehydrogenase NAD
   (S)-Dihydroorotate + Nicotinamide adenine dinucleotide => H+ + Nicotinamide adenine dinucleotide - reduced + Orotate  (cytosol)
   Genes: k141_189_10 and k141_189_9

15. Deoxyribokinase
   ATP + Deoxyribose => 2-Deoxy-D-ribose 5-phosphate + ADP + H+  (cytosol)
   Genes: k141_139_9

16. DTTP uridine 5'-phosphotransferase
   DTTP + Uridine => DTDP + UMP + H+  (cytosol)
   Genes: k141_90_3

17. DUTP cytidine 5'-phosphotransferase
   Cytidine + DUTP => CMP + DUDP + H+  (cytosol)
   Genes: k141_90_3

18. DUTP uridine 5'-phosphotransferase
   DUTP + Uridine => DUDP + UMP + H+  (cytosol)
   Genes: k141_90_3

19. Glutamyl-tRNA synthetase
   ATP + L-Glutamate + TRNA (Glu) => AMP + L-Glutamyl-tRNA(Glu) + Diphosphate  (cytosol)
   Genes: k141_62_17

20. 5-Methylcytosine aminohydrolase, EC 3.5.4.1
   5-Methylcytosine + H2O + H+ => Ammonium + Thymine  (cytosol)
   Genes: k141_126_12 or k141_132_12

21. 5'-nucleotidase (dUMP)
   DUMP + H2O => Deoxyuridine + Phosphate  (cytosol)
   Genes: k141_131_172

22. Deoxyuridine phosphorylase
   Deoxyuridine + Phosphate <=> 2-Deoxy-D-ribose 1-phosphate + Uracil  (cytosol)
   Genes: k141_12_127 or k141_12_32

23. Purine-nucleoside phosphorylase (Deoxyadenosine)
   Deoxyadenosine + Phosphate <=> 2-Deoxy-D-ribose 1-phosphate + Adenine  (cytosol)
   Genes: k141_12_32

24. Purine-nucleoside phosphorylase (Deoxyguanosine)
   Deoxyguanosine + Phosphate <=> 2-Deoxy-D-ribose 1-phosphate + Guanine  (cytosol)
   Genes: k141_12_32

25. Purine-nucleoside phosphorylase (Deoxyinosine)
   Deoxyinosine + Phosphate <=> 2-Deoxy-D-ribose 1-phosphate + Hypoxanthine  (cytosol)
   Genes: k141_12_32

26. Purine-nucleoside phosphorylase (Inosine)
   Inosine + Phosphate <=> Hypoxanthine + Alpha-D-Ribose 1-phosphate  (cytosol)
   Genes: k141_12_32

27. Purine-nucleoside phosphorylase (Adenosine)
   Adenosine + Phosphate <=> Adenine + Alpha-D-Ribose 1-phosphate  (cytosol)
   Genes: k141_12_32

28. Purine-nucleoside phosphorylase (Xanthosine)
   Phosphate + Xanthosine <=> Alpha-D-Ribose 1-phosphate + Xanthine  (cytosol)
   Genes: k141_12_32

29. Pyrimidine-nucleoside phosphorylase (cytosine)
   Cytidine + Phosphate <=> Cytosine + Alpha-D-Ribose 1-phosphate  (cytosol)
   Genes: k141_12_127

30. Nucleoside triphosphate pyrophosphorylase (ditp)
   DITP(4-) + H2O => DIMP C10H12N4O7P + Diphosphate + H+  (cytosol)
   Genes: k141_141_38

31. Nucleoside triphosphate pyrophosphorylase (xtp)
   H2O + XTP => Diphosphate + Xanthosine 5'-phosphate + H+  (cytosol)
   Genes: k141_141_38

32. Nucleoside triphosphate pyrophosphorylase (dgtp)
   DGTP + H2O => DGMP + Diphosphate + H+  (cytosol)
   Genes: k141_141_38

33. Nucleoside triphosphate pyrophosphorylase (gtp)
   GTP + H2O => GMP + Diphosphate + H+  (cytosol)
   Genes: k141_141_38

34. Nucleoside triphosphate pyrophosphorylase (utp)
   H2O + UTP => Diphosphate + UMP + H+  (cytosol)
   Genes: k141_141_38

35. Nucleoside triphosphate pyrophosphorylase (itp)
   H2O + ITP => IMP + Diphosphate + H+  (cytosol)
   Genes: k141_141_38

36. Purine-nucleoside phosphorylase (Guanosine)
   Guanosine + Phosphate => Guanine + Alpha-D-Ribose 1-phosphate  (cytosol)
   Genes: k141_12_32

37. Pyrimidine-nucleoside phosphorylase (uracil)
   Phosphate + Uridine => Alpha-D-Ribose 1-phosphate + Uracil  (cytosol)
   Genes: k141_12_127

38. UTP cytidine 5'-phosphotransferase
   Cytidine + UTP => CMP + UDP + H+  (cytosol)
   Genes: k141_90_3

39. DCTP uridine 5'-phosphotransferase
   DCTP + Uridine => DCDP + UMP + H+  (cytosol)
   Genes: k141_90_3

40. UTP uridine 5'-phosphotransferase
   Uridine + UTP => UDP + UMP + H+  (cytosol)
   Genes: k141_90_3

41. Uridine kinase (ATP:Uridine)
   ATP + Uridine => ADP + UMP + H+  (cytosol)
   Genes: k141_90_3

42. Uridine kinase (GTP:Uridine)
   GTP + Uridine => GDP + UMP + H+  (cytosol)
   Genes: k141_90_3

43. Uridine kinase (ITP:Uridine)
   ITP + Uridine => IDP + UMP + H+  (cytosol)
   Genes: k141_90_3

44. ITP cytidine 5'-phosphotransferase
   Cytidine + ITP => CMP + IDP + H+  (cytosol)
   Genes: k141_57_36

Subsystem: Nucleotide Metabolism